One subsystem of AGORA2 Salmonella enterica subsp enterica serovar Newport str CVM N1543, a genome-scale metabolic model of Salmonella enterica subsp enterica serovar Newport str CVM N1543, version 2.01: 15 reactions and 20 genes.

1. Erythrose 4-phosphate dehydrogenase, EC 1.2.1.72
   D-Erythrose 4-phosphate + Water + Nicotinamide adenine dinucleotide <=> 4-Phospho-D-erythronate + 2 proton + Nicotinamide adenine dinucleotide - reduced  (cytosol)
   Genes: SEEN543_RS20190 or (WP_000218338.1 or SEEN543_RS09065)

2. Erythronate 4-phosphate (4per) dehydrogenase, EC 1.1.1.290
   4-Phospho-D-erythronate + Nicotinamide adenine dinucleotide <=> proton + Nicotinamide adenine dinucleotide - reduced + 2-Oxo-3-hydroxy-4-phosphobutanoate  (cytosol)
   Genes: 858307.3.4746_3.peg

3. O-Phospho-4-hydroxy-L-threonine:2-oxoglutarate aminotransferase, EC 2.6.1.52
   L-glutamate + 2-Oxo-3-hydroxy-4-phosphobutanoate <=> 2-Oxoglutarate + O-Phospho-4-hydroxy-L-threonine  (cytosol)
   Genes: 858307.3.4062.peg

4. 4-Hydroxy-L-threonine synthase, EC 4.2.3.1
   Water + O-Phospho-4-hydroxy-L-threonine => 4-Hydroxy-L-threonine + hydrogenphosphate  (cytosol)
   Genes: SEEN543_RS13180 or WP_000781110.1

5. NAD-dependent threonine 4-phosphate dehydrogenase, EC 1.1.1.262
   Nicotinamide adenine dinucleotide + O-Phospho-4-hydroxy-L-threonine <=> 2-Amino-3-oxo-4-phosphonooxybutyrate + proton + Nicotinamide adenine dinucleotide - reduced  (cytosol)
   Genes: 858307.3.505_6.peg

6. 4-hydroxythreonine-4-phosphate dehydrogenase, EC 1.1.1.262
   2-Amino-3-oxo-4-phosphonooxybutyrate + proton => 3-Amino-2-oxopropyl phosphate + Carbon dioxide  (cytosol)
   Genes: SEEN543_RS14045 or SEEN543_RS13640

7. pyridoxine 5-phosphate synthase, EC 2.6.99.2
   3-Amino-2-oxopropyl phosphate + 1-deoxy-D-xylulose 5-phosphate => 2 Water + proton + Pyridoxine 5-phosphate + hydrogenphosphate  (cytosol)
   Genes: 858307.3.562.peg

8. Pyridoxine 5-Phosphate Oxidase, EC 1.4.3.5
   O2 + Pyridoxine 5-phosphate => Hydrogen peroxide + Pyridoxal 5-phosphate  (cytosol)
   Genes: 858307.3.983.peg

9. Pyridoxal 5-Phosphate Phosphatase, EC 3.1.3.74
   Water + Pyridoxal 5-phosphate => hydrogenphosphate + Pyridoxal  (cytosol)
   Genes: 858307.3.1349_16.peg

10. Pyridoxal Kinase, EC 2.7.1.35
   ATP + Pyridoxal => ADP + proton + Pyridoxal 5-phosphate  (cytosol)
   Genes: 858307.3.1249_11.peg or 858307.3.981_11.peg

11. pyridoxine 5-phosphate oxidase (anaerboic, EC 1.4.3.5
   Nicotinamide adenine dinucleotide + Pyridoxine 5-phosphate => proton + Nicotinamide adenine dinucleotide - reduced + Pyridoxal 5-phosphate  (cytosol)

12. 4-(phosphonooxy)threonine:NAD oxidoreductase
   Nicotinamide adenine dinucleotide + O-Phospho-4-hydroxy-L-threonine <=> 3-Amino-2-oxopropyl phosphate + Carbon dioxide + Nicotinamide adenine dinucleotide - reduced  (cytosol)
   Genes: SEEN543_RS14045 or SEEN543_RS13640

13. Pyridoxamine Kinase, EC 2.7.1.35
   ATP + Pyridoxamine => ADP + proton + Pyridoxamine 5-phosphate  (cytosol)
   Genes: (SEEN543_RS21025 or SEEN543_RS01710) or (SEEN543_RS13175 or WP_000241685.1)

14. Pyridoxamine 5-Phosphate Oxidase, EC 1.4.3.5
   Water + O2 + Pyridoxamine 5-phosphate => Hydrogen peroxide + Ammonium + Pyridoxal 5-phosphate  (cytosol)
   Genes: SEEN543_RS21015

15. Pyridoxine Kinase, EC 2.7.1.35
   ATP + Pyridoxine => ADP + proton + Pyridoxine 5-phosphate  (cytosol)
   Genes: (SEEN543_RS01710 or SEEN543_RS21025) or (SEEN543_RS13175 or WP_000241685.1)

Genes: SEEN543_RS13180, WP_000781110.1, SEEN543_RS14045, SEEN543_RS13640, SEEN543_RS20190, WP_000218338.1, SEEN543_RS09065, 858307.3.4062.peg, 858307.3.983.peg, 858307.3.562.peg, 858307.3.4746_3.peg, 858307.3.505_6.peg, SEEN543_RS21015, SEEN543_RS21025, SEEN543_RS01710, SEEN543_RS13175, WP_000241685.1, 858307.3.1249_11.peg, 858307.3.981_11.peg, 858307.3.1349_16.peg

Subsystem: Vitamin B6 metabolism